Path2Models BMID000000140414: Starch and sucrose metabolism
Organism: Clostridium cellulolyticum (strain ATCC 35319 / DSM 5812 / JCM 6584 / H10)
18 reactions and 37 genes.
The model assigns no subsystems; reactions are grouped by the KEGG pathway of their KEGG reaction, so a group may be only a fragment of its pathway. Arrows are two-way because the pipeline did not curate directions.

1. alpha-D-Glucose 6-phosphate ketol-isomerase, EC 5.3.1.9
   beta-D-fructofuranose 6-phosphate(2-) <-> alpha-D-glucose 6-phosphate(2-)  (intracellular)
   Genes: Ccel_1445 or MetaCyc_GJET_1477_MONOMER
   KEGG R02740

2. alpha-D-Glucose 1-phosphate 1,6-phosphomutase, EC 5.4.2.10, 5.4.2.2, 5.4.2.5, 5.4.2.6, 5.4.2.8
   alpha-D-glucose 6-phosphate(2-) <-> alpha-D-glucose 1-phosphate(2-)  (intracellular)
   Genes: Ccel_1417 or MetaCyc_GJET_1445_MONOMER
   KEGG R00959

3. UTP:alpha-D-glucose-1-phosphate uridylyltransferase, EC 2.7.7.9
   H(+) + diphosphate(3-) + UDP-D-glucose(2-) <-> H(+) + UTP (3-) + alpha-D-glucose 1-phosphate(2-)  (intracellular)
   Genes: Ccel_3407 or MetaCyc_GJET_3478_MONOMER
   KEGG R00289

4. ATP:alpha-D-glucose-1-phosphate adenylyltransferase, EC 2.7.7.27
   H(+) + ATP + alpha-D-glucose 1-phosphate(2-) <-> diphosphate(3-) + ADP-D-glucose  (intracellular)
   Genes: Ccel_3400 or Ccel_3401 or MetaCyc_GJET_3470_MONOMER or MetaCyc_GJET_3471_MONOMER
   KEGG R00948

5. ADP-glucose:1,4-alpha-D-glucan 4-alpha-D-glucosyltransferase, EC 2.4.1.21
   linear maltodextrin + ADP <-> ADP-D-glucose + linear maltodextrin  (intracellular)
   Genes: Ccel_1334 or Ccel_1888
   KEGG R02421, R06049

6. 1,4-alpha-D-Glucan:1,4-alpha-D-glucan 6-alpha-D-(1,4-alpha-D-glucano)-transferase, EC 2.4.1.18
   linear maltodextrin <-> starch  (intracellular)
   Genes: Ccel_0053
   KEGG R02110, R06186

7. 1,4-alpha-D-Glucan:orthophosphate alpha-D-glucosyltransferase, EC 2.4.1.1
   linear maltodextrin + alpha-D-glucose 1-phosphate(2-) <-> starch + phosphate  (intracellular)
   Genes: Ccel_2215
   KEGG R02111, R06185

8. ATP:alpha-D-glucose 6-phosphotransferase, EC 2.7.1.1, 2.7.1.2
   H(+) + alpha-D-glucose 6-phosphate(2-) + ADP <-> ATP + alpha-D-glucose  (intracellular)
   Genes: Ccel_0700 or Ccel_3221 or MetaCyc_GJET_3287_MONOMER
   KEGG R01786

9. D-Glucoside glucohydrolase, EC 3.2.1.21
   H2O + D-glucoside <-> a primary alcohol + alpha-D-glucose  (intracellular)
   Genes: Ccel_0203 or Ccel_0374 or Ccel_1139 or Ccel_2454 or Ccel_3410
   KEGG R03527

10. beta-D-glucuronoside glucuronosohydrolase, EC 3.2.1.31
   acceptor beta-D-glucuronoside + H2O <-> D-glucopyranuronate + a primary alcohol  (intracellular)
   Genes: Ccel_1670
   KEGG R01478

11. alpha-D-Glucose 6-phosphate phosphohydrolase, EC 3.1.3.9
   H2O + alpha-D-glucose 6-phosphate(2-) <-> phosphate + alpha-D-glucose  (intracellular)
   Genes: Ccel_0700 or Ccel_3221
   KEGG R01788

12. Pectin pectylhydrolase, EC 3.1.1.11
   H2O + a pectin <-> methanol + Pectate  (intracellular)
   Genes: Ccel_1246
   KEGG R02362, R06250

13. ATP:D-fructose 6-phosphotransferase, EC 2.7.1.1, 2.7.1.4
   H(+) + ADP + beta-D-fructofuranose 6-phosphate(2-) <-> beta-D-fructofuranose + ATP  (intracellular)
   Genes: Ccel_3221 or Ccel_0954 or MetaCyc_GJET_3287_MONOMER
   KEGG R00760, R00867

14. beta-D-Glucose 1-phosphate 1,6-phosphomutase, EC 5.4.2.6
   beta-D-glucose 1-phosphate(2-) <-> beta-D-glucose 6-phosphate(2-)  (intracellular)
   Genes: Ccel_3242 or MetaCyc_GJET_3308_MONOMER
   KEGG R02728

15. 1,4-beta-D-Glucan glucohydrolase, EC 3.2.1.21
   H2O + Cellulose <-> beta-D-glucose + Cellulose  (intracellular)
   Genes: Ccel_0203 or Ccel_0374 or Ccel_1139 or Ccel_2454 or Ccel_3410
   KEGG R02887, R06077

16. cellobiose glucohydrolase, EC 3.2.1.21
   H2O + cellobiose <-> 2 beta-D-glucose  (intracellular)
   Genes: Ccel_0203 or Ccel_0374 or Ccel_1139 or Ccel_2454 or Ccel_3410
   KEGG R00026

17. 1,4-(1,3;1,4)-beta-D-Glucan 4-glucanohydrolase, EC 3.2.1.4, 3.2.1.91
   H2O + Cellulose <-> cellobiose + Cellulose  (intracellular)
   Genes: Ccel_0428 or Ccel_0755 or Ccel_0840 or Ccel_1099 or Ccel_1760 or Ccel_1761 or Ccel_1762 or Ccel_2226
   KEGG R02886

18. D-xylose xylohydrolase, EC 3.2.1.37
   H2O + 1,4-beta-D-Xylan <-> D-xylose + 1,4-beta-D-Xylan  (intracellular)
   Genes: Ccel_1259 or Ccel_3438
   KEGG R01433, R06203

Genes: Ccel_1445, MetaCyc_GJET_1477_MONOMER, Ccel_1417, MetaCyc_GJET_1445_MONOMER, Ccel_0700, Ccel_3221, MetaCyc_GJET_3287_MONOMER, Ccel_1670, Ccel_3407, MetaCyc_GJET_3478_MONOMER, Ccel_1246, Ccel_0954, Ccel_0203, Ccel_0374, Ccel_1139, Ccel_2454, Ccel_3410, Ccel_1259, Ccel_3438, Ccel_0428, Ccel_0755, Ccel_0840, Ccel_1099, Ccel_1760, Ccel_1761, Ccel_1762, Ccel_2226, Ccel_3400, Ccel_3401, MetaCyc_GJET_3470_MONOMER, MetaCyc_GJET_3471_MONOMER, Ccel_0053, Ccel_3242, MetaCyc_GJET_3308_MONOMER, Ccel_2215, Ccel_1334, Ccel_1888